Vitamin B2 metabolism in Staphylococcus lugdunensis VCU139
Subsystem of AGORA2 Staphylococcus lugdunensis VCU139, a genome-scale metabolic model of Staphylococcus lugdunensis VCU139, version 2.01. It holds 10 reactions and 13 genes.

1. 3,4-Dihydroxy-2-butanone-4-phosphate synthase (DB4PS), EC 4.1.99.12
   D-ribulose 5-phosphate(2-) => 3,4-dihydroxy-2-butanone 4-phosphate + Formate + H+  (cytosol)
   Genes: SEVCU139_RS07350 and SEVCU139_RS07350

2. riboflavin synthase (RBFSa), EC 2.5.1.9
   4-(1-D-Ribitylamino)-5-aminouracil + 3,4-dihydroxy-2-butanone 4-phosphate => 6,7-Dimethyl-8-(1-D-ribityl)lumazine + 2 H2O + phosphate  (cytosol)
   Genes: SEVCU139_RS07355 or ribH [WP_002458806.1]

3. riboflavin synthase (RBFSb), EC 2.5.1.9
   2 6,7-Dimethyl-8-(1-D-ribityl)lumazine => 4-(1-D-Ribitylamino)-5-aminouracil + Riboflavin  (cytosol)
   Genes: SEVCU139_RS07345

4. Riboflavin Kinase (RBFK), EC 2.7.1.26
   ATP + Riboflavin => ADP + FMN + H+  (cytosol)
   Genes: SEVCU139_RS00120 and SEVCU139_RS00120

5. FMN Adenylyltransferase (FMNAT), EC 2.7.7.2
   ATP + FMN + H+ => FAD + Diphosphate  (cytosol)
   Genes: SEVCU139_RS00120 and SEVCU139_RS00120

6. Ferroxidase (FERO), EC 1.16.3.1
   4 Fe2+ + 4 H+ + O2 => 4 Fe3+ + 2 H2O  (cytosol)
   Genes: SEVCU139_RS04950

7. GTP cyclohydrolase II (GTPCII), EC 3.5.4.25
   GTP + 3 H2O => 2,5-Diamino-6-hydroxy-4-(5-phosphoribosylamino)-pyrimidine + Formate + 2 H+ + Diphosphate  (cytosol)
   Genes: SEVCU139_RS07350

8. diaminohydroxyphosphoribosylaminopyrimidine deaminase (DHPPDA), EC 3.5.4.26
   2,5-Diamino-6-hydroxy-4-(5-phosphoribosylamino)-pyrimidine + H2O + H+ => 5-Amino-6-(5-phosphoribosylamino)uracil + Ammonium  (cytosol)
   Genes: SEVCU139_RS07340 and SEVCU139_RS07340

9. 5-amino-6-(5-phosphoribosylamino)uracil reductase (APRAUR), EC 1.1.1.193
   5-Amino-6-(5-phosphoribosylamino)uracil + H+ + NADPH => 5-Amino-6-(5-phosphoribitylamino)uracil + NADP+  (cytosol)
   Genes: SEVCU139_RS07340 or SEVCU139_RS07340

10. GTP diphosphokinase (GTPDPK), EC 2.7.6.5
   ATP + GTP => AMP + Guanosine 3-diphosphate 5-triphosphate + H+  (cytosol)
   Genes: SEVCU139_RS03200 or (AL499_RS09100 [WP_002460404.1] or SEVCU139_RS11790 or AL499_RS00800 [WP_002492194.1] or WP_002493124.1 or SEVCU139_RS05305)